A KEGG organism pathway
Organism: Prosthecochloris sp. HL-130-GSB (Prokaryotes > Bacteria > Chlorobiota > Prosthecochloris) (part 4 of 5)
Genes are placed on KEGG's reference pathway by orthology. The organism may not use every step.

## Further reactions
(S)-Methylmalonyl-CoA <=> (R)-Methylmalonyl-CoA. (R)-Methylmalonyl-CoA <=> (S)-Methylmalonyl-CoA (R02765, EC 5.1.99.1). Catalysed by methylmalonyl-CoA/ethylmalonyl-CoA epimerase: B9H02_06730.
2-Oxoglutarate + Acetyl-CoA <=> (R)-2-Hydroxybutane-1,2,4-tricarboxylate. Acetyl-CoA + H2O + 2-Oxoglutarate <=> (R)-2-Hydroxybutane-1,2,4-tricarboxylate + CoA (R00271, EC 2.3.3.14). Catalysed by homocitrate synthase NifV: B9H02_03590.
(2S)-Ethylmalonyl-CoA <=> (2R)-Ethylmalonyl-CoA (R09979, EC 5.1.99.1). Catalysed by methylmalonyl-CoA/ethylmalonyl-CoA epimerase: B9H02_06730.
2-Oxoglutarate <=> L-Glutamate. L-Glutamate + NADP+ + H2O <=> 2-Oxoglutarate + Ammonia + NADPH + H+ (R00248, EC 1.4.1.13, 1.4.1.4). Catalysed by glutamate dehydrogenase (NADP+): B9H02_04420; glutamate synthase (NADPH) small chain: B9H02_02075.
5'-Methylthioadenosine <=> S-Methyl-5-thio-D-ribose 1-phosphate. 5'-Methylthioadenosine + Orthophosphate <=> Adenine + S-Methyl-5-thio-D-ribose 1-phosphate (R01402, EC 2.4.2.28). Catalysed by purine-nucleoside/S-methyl-5'-thioadenosine phosphorylase / adenosine deaminase: B9H02_11045.
S-Methyl-5-thio-D-ribose 1-phosphate <=> S-Methyl-5-thio-D-ribulose 1-phosphate (R04420, EC 5.3.1.23). Catalysed by methylthioribose-1-phosphate isomerase: B9H02_03395.
Cobalt-sirohydrochlorin <=> Cobalt-factor III. Cobalt-sirohydrochlorin + S-Adenosyl-L-methionine <=> Cobalt-factor III + S-Adenosyl-L-homocysteine (R05808, EC 2.1.1.151). Catalysed by precorrin-2/cobalt-factor-2 C20-methyltransferase: B9H02_05005.
Cobalt-precorrin 5B <=> Cobalt-precorrin 6. Cobalt-precorrin 5B + S-Adenosyl-L-methionine <=> Cobalt-precorrin 6 + S-Adenosyl-L-homocysteine (R07773, EC 2.1.1.195). Catalysed by cobalt-precorrin-5B (C1)-methyltransferase: B9H02_05030.
Cobalt-precorrin 6 <=> Cobalt-dihydro-precorrin 6. Cobalt-precorrin 6 + NADH + H+ <=> Cobalt-dihydro-precorrin 6 + NAD+ (R05812, EC 1.3.1.106). Catalysed by precorrin-6A/cobalt-precorrin-6A reductase: B9H02_05025.
Cobalt-dihydro-precorrin 6 <=> Cobalt-precorrin 7. Cobalt-dihydro-precorrin 6 + S-Adenosyl-L-methionine <=> Cobalt-precorrin 7 + S-Adenosyl-L-homocysteine + CO2 (R07774, EC 2.1.1.196). Catalysed by precorrin-6B C5,15-methyltransferase / cobalt-precorrin-6B C5,C15-methyltransferase: B9H02_05015.
Cobalt-precorrin 7 <=> Cobalt-precorrin 8. Cobalt-precorrin 7 + S-Adenosyl-L-methionine <=> Cobalt-precorrin 8 + S-Adenosyl-L-homocysteine (R07775, EC 2.1.1.289). Catalysed by precorrin-6B C5,15-methyltransferase / cobalt-precorrin-6B C5,C15-methyltransferase: B9H02_05015.
Cobyrinate <=> Cob(II)yrinate a,c diamide. Cobyrinate + 2 L-Glutamine + 2 ATP + 2 H2O <=> Cob(II)yrinate a,c diamide + 2 L-Glutamate + 2 ADP + 2 Orthophosphate (R05815, EC 6.3.5.11). Catalysed by cobyrinic acid a,c-diamide synthase: B9H02_00130, B9H02_05045.
5-Oxopentanoate <=> Glutarate. 5-Oxopentanoate + NAD+ + H2O <=> Glutarate + NADH + H+ (R02401, EC 1.2.1.20). Catalysed by succinate-semialdehyde dehydrogenase / glutarate-semialdehyde dehydrogenase: B9H02_09340.
Precorrin 2 <=> Precorrin 3A. S-Adenosyl-L-methionine + Precorrin 2 <=> S-Adenosyl-L-homocysteine + Precorrin 3A + H+ (R03948, EC 2.1.1.130). Catalysed by precorrin-2/cobalt-factor-2 C20-methyltransferase: B9H02_05005.
Precorrin 6X <=> Precorrin 6Y. Precorrin 6Y + NADP+ <=> Precorrin 6X + NADPH + H+ (R05150, EC 1.3.1.54). Catalysed by precorrin-6A/cobalt-precorrin-6A reductase: B9H02_05025.
Precorrin 6Y <=> Precorrin 8X. 2 S-Adenosyl-L-methionine + Precorrin 6Y <=> 2 S-Adenosyl-L-homocysteine + Precorrin 8X + CO2 (R05149, EC 2.1.1.132). Catalysed by precorrin-6B C5,15-methyltransferase / cobalt-precorrin-6B C5,C15-methyltransferase: B9H02_05015.
Hydrogenobyrinate <=> Hydrogenobyrinate a,c diamide. Hydrogenobyrinate + 2 L-Glutamine + 2 ATP + 2 H2O <=> Hydrogenobyrinate a,c diamide + 2 Orthophosphate + 2 L-Glutamate + 2 ADP (R05224, EC 6.3.5.9). Catalysed by cobyrinic acid a,c-diamide synthase: B9H02_00130, B9H02_05045.
D-Ribulose 1,5-bisphosphate <=> 2-Phosphoglycolate + 3-Phospho-D-glycerate. D-Ribulose 1,5-bisphosphate + Oxygen <=> 3-Phospho-D-glycerate + 2-Phosphoglycolate (R03140, EC 4.1.1.39). Catalysed by ribulose-bisphosphate carboxylase large chain: B9H02_09050.
2-Phosphoglycolate <=> Glycolate. 2-Phosphoglycolate + H2O <=> Glycolate + Orthophosphate (R01334, EC 3.1.3.18). Catalysed by phosphoglycolate phosphatase: B9H02_02155, B9H02_05280, B9H02_06500.
2-Methoxy-6-all-trans-polyprenyl-1,4-benzoquinol <=> 5-Methoxy-2-methyl-3-(all-trans-polyprenyl)benzene-1,4-diol. S-Adenosyl-L-methionine + 2-Methoxy-6-all-trans-polyprenyl-1,4-benzoquinol <=> S-Adenosyl-L-homocysteine + 5-Methoxy-2-methyl-3-(all-trans-polyprenyl)benzene-1,4-diol (R09737, EC 2.1.1.201). Catalysed by demethylmenaquinone methyltransferase / 2-methoxy-6-polyprenyl-1,4-benzoquinol methylase: B9H02_02045.
(Z)-But-2-ene-1,2,3-tricarboxylate <=> (2S,3R)-3-Hydroxybutane-1,2,3-tricarboxylate. (2S,3R)-3-Hydroxybutane-1,2,3-tricarboxylate <=> (Z)-But-2-ene-1,2,3-tricarboxylate + H2O (R04425, EC 4.2.1.99). Catalysed by aconitate hydratase 2 / 2-methylisocitrate dehydratase: B9H02_08110.
L-Leucine <=> 4-Methyl-2-oxopentanoate. L-Leucine + 2-Oxoglutarate <=> 4-Methyl-2-oxopentanoate + L-Glutamate (R01090, EC 2.6.1.42). Catalysed by branched-chain amino acid aminotransferase: B9H02_02540.
Pyruvate <=> L-Alanine. L-Alanine + 2-Oxoglutarate <=> Pyruvate + L-Glutamate (R00258, EC 2.6.1.2). Catalysed by alanine-synthesizing transaminase: B9H02_03405.
Anthraniloyl-CoA <=> 2-Methylquinolin-4-ol. Anthraniloyl-CoA + 2 Malonyl-CoA <=> 2-Methylquinolin-4-ol + 3 CO2 + 3 CoA (R12049, EC 2.3.1.-). Catalysed by acyl carrier protein: B9H02_00785.
Indoleglycerol phosphate <=> Indole. Indoleglycerol phosphate <=> Indole + D-Glyceraldehyde 3-phosphate (R02340, EC 4.2.1.20). Catalysed by tryptophan synthase alpha chain: B9H02_08175; tryptophan synthase beta chain: B9H02_08230; tryptophan synthase beta chain: B9H02_01510.
D-4'-Phosphopantothenate <=> (R)-4'-Phosphopantothenoyl-L-cysteine. CTP + D-4'-Phosphopantothenate + L-Cysteine <=> CMP + Diphosphate + (R)-4'-Phosphopantothenoyl-L-cysteine (R04231, EC 6.3.2.5). Catalysed by phosphopantothenoylcysteine decarboxylase / phosphopantothenate---cysteine ligase: B9H02_01560.
(R)-4'-Phosphopantothenoyl-L-cysteine <=> Pantetheine 4'-phosphate. (R)-4'-Phosphopantothenoyl-L-cysteine <=> Pantetheine 4'-phosphate + CO2 (R03269, EC 4.1.1.36). Catalysed by phosphopantothenoylcysteine decarboxylase / phosphopantothenate---cysteine ligase: B9H02_01560.
Pantetheine 4'-phosphate <=> Dephospho-CoA. ATP + Pantetheine 4'-phosphate <=> Diphosphate + Dephospho-CoA (R03035, EC 2.7.7.3). Catalysed by pantetheine-phosphate adenylyltransferase: B9H02_04745.
Nitrogen <=> Ammonia. 16 ATP + Nitrogen + 8 Reduced ferredoxin + 8 H+ + 16 H2O <=> 16 Orthophosphate + 16 ADP + 8 Oxidized ferredoxin + 2 Ammonia + Hydrogen (R05185, EC 1.18.6.1). Catalysed by nitrogenase molybdenum-iron protein alpha chain: B9H02_03565; nitrogenase molybdenum-iron protein beta chain: B9H02_03560.
Acetate <=> Acetyl-CoA. ATP + Acetate + CoA <=> AMP + Diphosphate + Acetyl-CoA (R00235, EC 6.2.1.1). Catalysed by acetyl-CoA synthetase: B9H02_02345.
5,10-Methylenetetrahydrofolate <=> 5-Methyltetrahydrofolate. 5-Methyltetrahydrofolate + NAD+ <=> 5,10-Methylenetetrahydrofolate + NADH + H+ (R07168, EC 1.5.1.54). Catalysed by methylenetetrahydrofolate reductase (NADH): B9H02_04200.
O-Phospho-4-hydroxy-L-threonine <=> 2-Amino-3-oxo-4-phosphonooxybutyrate. O-Phospho-4-hydroxy-L-threonine + NAD+ <=> 2-Amino-3-oxo-4-phosphonooxybutyrate + NADH + H+ (R05681, EC 1.1.1.262). Catalysed by 4-hydroxythreonine-4-phosphate dehydrogenase: B9H02_07975.
2-Amino-3-oxo-4-phosphonooxybutyrate <=> 3-Amino-2-oxopropyl phosphate. 2-Amino-3-oxo-4-phosphonooxybutyrate <=> 3-Amino-2-oxopropyl phosphate + CO2 (R07406, EC 1.1.1.262). Catalysed by 4-hydroxythreonine-4-phosphate dehydrogenase: B9H02_07975.
3-Amino-2-oxopropyl phosphate <=> Pyridoxine phosphate. 3-Amino-2-oxopropyl phosphate + 1-Deoxy-D-xylulose 5-phosphate <=> Pyridoxine phosphate + Orthophosphate + 2 H2O (R05838, EC 2.6.99.2). Catalysed by pyridoxine 5-phosphate synthase: B9H02_03215.
Thiamin monophosphate <=> Thiamine. Thiamin monophosphate + H2O <=> Thiamine + Orthophosphate (R02135, EC 3.1.3.1, 3.1.3.100). Catalysed by alkaline phosphatase: B9H02_10930; ribosome biogenesis GTPase / thiamine phosphate phosphatase: B9H02_09345.
2-trans,6-trans-Farnesal <=> Farnesoic acid. 2-trans,6-trans-Farnesal + NAD+ + H2O <=> Farnesoic acid + NADH + H+ (R08146, EC 1.2.1.3). Catalysed by aldehyde dehydrogenase (NAD+): B9H02_09630.
Carbamoyl phosphate <=> N-Carbamoyl-L-aspartate. Carbamoyl phosphate + L-Aspartate <=> Orthophosphate + N-Carbamoyl-L-aspartate (R01397, EC 2.1.3.2). Catalysed by aspartate carbamoyltransferase catalytic subunit: B9H02_03485.
N-Carbamoyl-L-aspartate <=> (S)-Dihydroorotate. (S)-Dihydroorotate + H2O <=> N-Carbamoyl-L-aspartate (R01993, EC 3.5.2.3). Catalysed by dihydroorotase: B9H02_06185.
(S)-Dihydroorotate <=> Orotate. (S)-Dihydroorotate + Fumarate <=> Orotate + Succinate (R01867, EC 1.3.98.1). Catalysed by dihydroorotate dehydrogenase (fumarate): B9H02_10925.
(S)-Dihydroorotate <=> Orotate. (S)-Dihydroorotate + NAD+ <=> Orotate + H+ + NADH (R01869, EC 1.3.1.14). Catalysed by dihydroorotate dehydrogenase electron transfer subunit: B9H02_09835; dihydroorotate dehydrogenase (NAD+) catalytic subunit: B9H02_02560.
Orotate + 5-Phospho-alpha-D-ribose 1-diphosphate <=> Orotidine 5'-phosphate. Orotidine 5'-phosphate + Diphosphate <=> Orotate + 5-Phospho-alpha-D-ribose 1-diphosphate (R01870, EC 2.4.2.10). Catalysed by orotate phosphoribosyltransferase: B9H02_10625.
L-Serine <=> O-Acetyl-L-serine. L-Serine + Acetyl-CoA <=> O-Acetyl-L-serine + CoA (R00586, EC 2.3.1.30). Catalysed by serine O-acetyltransferase: B9H02_03950.
N-Acetyl-D-mannosamine 6-phosphate <=> N-Acetylneuraminate 9-phosphate. N-Acetylneuraminate 9-phosphate + Orthophosphate <=> N-Acetyl-D-mannosamine 6-phosphate + Phosphoenolpyruvate + H2O (R04435, EC 2.5.1.56). Catalysed by N-acetylneuraminate synthase: B9H02_06625.
D-Fructose 6-phosphate <=> D-Glucosamine 6-phosphate. L-Glutamine + D-Fructose 6-phosphate <=> L-Glutamate + D-Glucosamine 6-phosphate (R00768, EC 2.6.1.16). Catalysed by glutamine---fructose-6-phosphate transaminase (isomerizing): B9H02_00495.
UDP-N-acetyl-alpha-D-glucosamine <=> UDP-N-acetyl-3-(1-carboxyvinyl)-D-glucosamine. Phosphoenolpyruvate + UDP-N-acetyl-alpha-D-glucosamine <=> UDP-N-acetyl-3-(1-carboxyvinyl)-D-glucosamine + Orthophosphate (R00660, EC 2.5.1.7). Catalysed by UDP-N-acetylglucosamine 1-carboxyvinyltransferase: B9H02_08075.
Lycopene <=> 1-Hydroxy-1,2-dihydrolycopene. Lycopene + H2O <=> 1-Hydroxy-1,2-dihydrolycopene (R07519, EC 4.2.1.131). Catalysed by carotenoid 1,2-hydratase: B9H02_08945.
Anhydrorhodovibrin <=> Rhodovibrin. Anhydrorhodovibrin + H2O <=> Rhodovibrin (R07522, EC 4.2.1.131). Catalysed by carotenoid 1,2-hydratase: B9H02_08945.
(2R)-3-Sulfolactate <=> 3-Sulfopyruvate. (2R)-3-Sulfolactate + NAD+ <=> 3-Sulfopyruvate + NADH + H+ (R07136, EC 1.1.1.37). Catalysed by malate dehydrogenase: B9H02_03705.
L-Tyrosine <=> 3-(4-Hydroxyphenyl)pyruvate. L-Tyrosine + 2-Oxoglutarate <=> 3-(4-Hydroxyphenyl)pyruvate + L-Glutamate (R00734, EC 2.6.1.9). Catalysed by histidinol-phosphate aminotransferase: B9H02_04650.
Pantothenate <=> D-4'-Phosphopantothenate. ATP + Pantothenate <=> ADP + D-4'-Phosphopantothenate (R03018, EC 2.7.1.33). Catalysed by type III pantothenate kinase: B9H02_04095.
3-Aminopropanal <=> beta-Alanine. 3-Aminopropanal + NAD+ + H2O <=> beta-Alanine + NADH + H+ (R00904, EC 1.2.1.3). Catalysed by aldehyde dehydrogenase (NAD+): B9H02_09630.
8-Amino-7-(carboxyamino)nonanoate <=> Dethiobiotin. 8-Amino-7-(carboxyamino)nonanoate + ATP <=> Dethiobiotin + ADP + Orthophosphate (R12934, EC 6.3.3.3). Catalysed by dethiobiotin synthetase: B9H02_10735.
Decaprenol phosphate + UDP-N-acetyl-D-glucosamine <=> GlcNAc-pyrophosphoryldecaprenol. UDP-N-acetyl-D-glucosamine + Decaprenol phosphate <=> UMP + GlcNAc-pyrophosphoryldecaprenol (R12075, EC 2.7.8.35). Catalysed by UDP-GlcNAc:undecaprenyl-phosphate/decaprenyl-phosphate GlcNAc-1-phosphate transferase: B9H02_08805.
gamma-Carotene <=> 1'-Hydroxy-gamma-carotene. gamma-Carotene + H2O <=> 1'-Hydroxy-gamma-carotene (R07516, EC 4.2.1.131). Catalysed by carotenoid 1,2-hydratase: B9H02_08945.
L-Arginine <=> Agmatine. L-Arginine <=> Agmatine + CO2 (R00566, EC 4.1.1.19). Catalysed by arginine decarboxylase: B9H02_08035.
N4-Acetylaminobutanal <=> 4-Acetamidobutanoate. N4-Acetylaminobutanal + NAD+ + H2O <=> 4-Acetamidobutanoate + NADH + H+ (R05050, EC 1.2.1.3). Catalysed by aldehyde dehydrogenase (NAD+): B9H02_09630.
UDP-alpha-D-galactose <=> UDP-glucose. UDP-glucose <=> UDP-alpha-D-galactose (R00291, EC 5.1.3.2). Catalysed by UDP-glucose 4-epimerase: B9H02_11040.
Sulfite <=> Protein-trisulfide. Protein-trisulfide + NAD+ + 3 H2O <=> Protein dithiol + Sulfite + NADH + H+ (R00861, EC 1.8.1.22). Catalysed by dissimilatory sulfite reductase alpha subunit: B9H02_00140; dissimilatory sulfite reductase flavoprotein subunit: B9H02_00150.
Protein-trisulfide <=> Hydrogen sulfide. Hydrogen sulfide + Protein dithiol + 2 p-Benzoquinone <=> Protein-trisulfide + 2 Hydroquinone (R13227, EC 1.8.5.10). Catalysed by [DsrC]-trisulfide reductase subunit M: B9H02_00180; [DsrC]-trisulfide reductase subunit K: B9H02_00185; [DsrC]-trisulfide reductase subunit J: B9H02_00190; [DsrC]-trisulfide reductase subunit O: B9H02_00195; [DsrC]-trisulfide reductase subunit P: B9H02_00200.
1-Acyl-sn-glycerol 3-phosphate <=> Phosphatidate. Phosphatidate + CoA <=> 1-Acyl-sn-glycerol 3-phosphate + Acyl-CoA (R02241, EC 2.3.1.51). Catalysed by 1-acyl-sn-glycerol-3-phosphate acyltransferase: B9H02_01155, B9H02_11395.
2,5-Dioxopentanoate <=> 2-Oxoglutarate. 2,5-Dioxopentanoate + NADP+ + H2O <=> 2-Oxoglutarate + NADPH + H+ (R00264, EC 1.2.1.3). Catalysed by aldehyde dehydrogenase (NAD+): B9H02_09630.
(S)-1-Pyrroline-5-carboxylate <=> L-Proline. L-Proline + NAD+ <=> (S)-1-Pyrroline-5-carboxylate + NADH + H+ (R01248, EC 1.5.1.2). Catalysed by pyrroline-5-carboxylate reductase: B9H02_10455.
N-Acetylmuramate <=> N-Acetylmuramic acid alpha-1-phosphate. N-Acetylmuramate + ATP <=> N-Acetylmuramic acid alpha-1-phosphate + ADP (R11024, EC 2.7.1.221). Catalysed by N-acetylmuramate 1-kinase: B9H02_01055.
O-Phospho-L-serine <=> L-Serine. O-Phospho-L-serine + H2O <=> L-Serine + Orthophosphate (R00582, EC 3.1.3.3). Catalysed by phosphoserine phosphatase: B9H02_01425.
Prephenate <=> Phenylpyruvate. Prephenate <=> Phenylpyruvate + H2O + CO2 (R01373, EC 4.2.1.51). Catalysed by prephenate dehydratase: B9H02_02305.
Phenylpyruvate <=> L-Phenylalanine. L-Phenylalanine + 2-Oxoglutarate <=> Phenylpyruvate + L-Glutamate (R00694, EC 2.6.1.9). Catalysed by histidinol-phosphate aminotransferase: B9H02_04650.
Prephenate <=> 3-(4-Hydroxyphenyl)pyruvate. Prephenate + NAD+ <=> 3-(4-Hydroxyphenyl)pyruvate + CO2 + NADH + H+ (R01728, EC 1.3.1.12). Catalysed by prephenate dehydrogenase: B9H02_10630.
Succinate semialdehyde <=> Succinate. Succinate semialdehyde + NAD+ + H2O <=> Succinate + NADH + H+ (R00713, EC 1.2.1.16). Catalysed by succinate-semialdehyde dehydrogenase / glutarate-semialdehyde dehydrogenase: B9H02_09340.
Succinate semialdehyde <=> Succinate. Succinate semialdehyde + NADP+ + H2O <=> Succinate + NADPH + H+ (R00714, EC 1.2.1.16, 1.2.1.79). Catalysed by succinate-semialdehyde dehydrogenase / glutarate-semialdehyde dehydrogenase: B9H02_09340.
L-Arogenate <=> L-Phenylalanine. L-Arogenate <=> L-Phenylalanine + H2O + CO2 (R00691, EC 4.2.1.51). Catalysed by prephenate dehydratase: B9H02_02305.
N-Acetyl-D-mannosamine <=> N-Acetylneuraminate. N-Acetylneuraminate + Orthophosphate <=> N-Acetyl-D-mannosamine + Phosphoenolpyruvate + H2O (R01804, EC 2.5.1.56). Catalysed by N-acetylneuraminate synthase: B9H02_06625.
gamma-L-Glutamyl-L-cysteine <=> Glutathione. ATP + gamma-L-Glutamyl-L-cysteine + Glycine <=> ADP + Orthophosphate + Glutathione (R00497, EC 6.3.2.3). Catalysed by glutathione synthase: B9H02_02840.
Starch <=> D-Glucose 1-phosphate. Starch + Orthophosphate <=> Amylose + D-Glucose 1-phosphate (R02111, EC 2.4.1.1). Catalysed by glycogen phosphorylase: B9H02_02565.
Hexadecanoic acid <=> Palmitoyl-CoA. ATP + Hexadecanoic acid + CoA <=> AMP + Palmitoyl-CoA + Diphosphate (R01280, EC 6.2.1.3). Catalysed by long-chain-fatty-acid---CoA ligase: B9H02_06280, B9H02_08750.
Ubiquinone + NADH + H+ => Ubiquinol + NAD+. Ubiquinone + NADH + H+ + 4 H+ <=> Ubiquinol + NAD+ + 4 H+ (R11945, EC 7.1.1.2). Catalysed by NADH-quinone oxidoreductase subunit A: B9H02_07000; NADH-quinone oxidoreductase subunit B: B9H02_06995; NADH-quinone oxidoreductase subunit C: B9H02_06990; NADH-quinone oxidoreductase subunit D: B9H02_06985; NADH-quinone oxidoreductase subunit H: B9H02_06980; NADH-quinone oxidoreductase subunit I: B9H02_06975; NADH-quinone oxidoreductase subunit J: B9H02_06970; NADH-quinone oxidoreductase subunit K: B9H02_06965; NADH-quinone oxidoreductase subunit L: B9H02_06960; NADH-quinone oxidoreductase subunit M: B9H02_06955.
D-Ribose 5-phosphate <=> 5-Phospho-alpha-D-ribose 1-diphosphate. ATP + D-Ribose 5-phosphate <=> AMP + 5-Phospho-alpha-D-ribose 1-diphosphate (R01049, EC 2.7.6.1). Catalysed by ribose-phosphate pyrophosphokinase: B9H02_04235.
Thiosulfate <=> Sulfate. Thiosulfate + 5 H2O + 8 Ferricytochrome c <=> 2 Sulfate + 8 Ferrocytochrome c + 10 H+ (R10151). Catalysed by sulfur-oxidizing protein SoxY: B9H02_00040; sulfur-oxidizing protein SoxZ: B9H02_00045.
Plastoquinol + Oxidized plastocyanin => Plastoquinone + Reduced plastocyanin. Plastoquinol + 2 Oxidized plastocyanin + 2 H+ <=> Plastoquinone + 2 Reduced plastocyanin + 4 H+ (R03817, EC 7.1.1.6). Catalysed by cytochrome b6-f complex iron-sulfur subunit: B9H02_08940.
Hydrogen sulfide <=> Sulfur. Hydrogen sulfide + 2 Ferricytochrome c <=> Sulfur + 2 Ferrocytochrome c + 2 H+ (R09499, EC 1.8.2.3). Catalysed by sulfide dehydrogenase [flavocytochrome c] flavoprotein chain: B9H02_00055; cytochrome subunit of sulfide dehydrogenase: B9H02_00050.
Malonyl-[acyl-carrier protein] + Hexadecanoyl-[acp] <=> 3-Oxostearoyl-[acp]. Hexadecanoyl-[acp] + Malonyl-[acyl-carrier protein] <=> 3-Oxostearoyl-[acp] + Acyl-carrier protein + CO2 (R07762, EC 2.3.1.179). Catalysed by 3-oxoacyl-[acyl-carrier-protein] synthase II: B9H02_00780.
3-Oxostearoyl-[acp] <=> (3R)-3-Hydroxyoctadecanoyl-[acyl-carrier protein]. 3-Oxostearoyl-[acp] + NADPH + H+ <=> (3R)-3-Hydroxyoctadecanoyl-[acyl-carrier protein] + NADP+ (R07763, EC 1.1.1.100). Catalysed by 3-oxoacyl-[acyl-carrier protein] reductase: B9H02_00790, B9H02_08755.
(2E)-Octadecenoyl-[acp] <=> Octadecanoyl-[acyl-carrier protein]. (2E)-Octadecenoyl-[acp] + NADH + H+ <=> Octadecanoyl-[acyl-carrier protein] + NAD+ (R07765, EC 1.3.1.9). Catalysed by enoyl-[acyl-carrier protein] reductase I: B9H02_03315.
CoA <=> Acyl-carrier protein. CoA + Apo-[acyl-carrier protein] <=> Adenosine 3',5'-bisphosphate + Acyl-carrier protein (R01625, EC 2.7.8.7). Catalysed by holo-[acyl-carrier protein] synthase: B9H02_00965.
L-Glutamate <=> L-Glutamine. L-Glutamine + H2O <=> L-Glutamate + Ammonia (R00256, EC 3.5.1.2, 6.3.5.5). Catalysed by carbamoyl-phosphate synthase large subunit: B9H02_02275, B9H02_02720; carbamoyl-phosphate synthase small subunit: B9H02_10420; phosphoribosylformylglycinamidine synthase subunit PurQ / glutaminase: B9H02_04330.
2-Oxoglutarate <=> L-Glutamate. 2 L-Glutamate + NADP+ <=> L-Glutamine + 2-Oxoglutarate + NADPH + H+ (R00114, EC 1.4.1.13). Catalysed by glutamate synthase (NADPH) small chain: B9H02_02075.
Ammonia <=> Hydroxylamine. Ammonia + NAD+ + H2O <=> Hydroxylamine + NADH + H+ (R00143, EC 1.7.99.1). Catalysed by hydroxylamine reductase: B9H02_08310.
Acetate <=> Acetyl adenylate. ATP + Acetate <=> Diphosphate + Acetyl adenylate (R00316, EC 6.2.1.1). Catalysed by acetyl-CoA synthetase: B9H02_02345.
Acetyl adenylate <=> Acetyl-CoA. Acetyl adenylate + CoA <=> AMP + Acetyl-CoA (R00236, EC 6.2.1.1). Catalysed by acetyl-CoA synthetase: B9H02_02345.
Acetaldehyde <=> Acetate. Acetaldehyde + NAD+ + H2O <=> Acetate + NADH + H+ (R00710, EC 1.2.1.3). Catalysed by aldehyde dehydrogenase (NAD+): B9H02_09630.
Pyruvate <=> (R)-Lactate. (R)-Lactate + 2 Ferricytochrome c <=> Pyruvate + 2 Ferrocytochrome c + 2 H+ (R00197, EC 1.1.2.4). Catalysed by D-lactate dehydrogenase (cytochrome): B9H02_08020.
Acetyl phosphate <=> Acetate. Acetyl phosphate + H2O <=> Acetate + Orthophosphate (R00317, EC 3.6.1.7). Catalysed by acylphosphatase: B9H02_00480.
D-Alanine <=> D-Alanyl-D-alanine. ATP + 2 D-Alanine <=> ADP + Orthophosphate + D-Alanyl-D-alanine (R01150, EC 6.3.2.4). Catalysed by D-alanine-D-alanine ligase: B9H02_04295.
L-Cysteine + [Enzyme]-cysteine <=> [Enzyme]-S-sulfanylcysteine. [Enzyme]-cysteine + L-Cysteine <=> [Enzyme]-S-sulfanylcysteine + L-Alanine (R07460, EC 2.8.1.7). Catalysed by cysteine desulfurase: B9H02_09980.
Oxaloacetate <=> L-Aspartate. L-Aspartate + H2O + Oxygen <=> Oxaloacetate + Ammonia + Hydrogen peroxide (R00357, EC 1.4.3.16). Catalysed by L-aspartate oxidase: B9H02_08050.
Oxaloacetate <=> Pyruvate. Oxaloacetate + 2 Sodium cation <=> Pyruvate + CO2 + 2 Sodium cation (R12212, EC 7.2.4.2). Catalysed by oxaloacetate decarboxylase (Na+ extruding) subunit gamma: B9H02_06590; carboxybiotin decarboxylase: B9H02_06580.
D-Glutamate <=> D-Glutamine. D-Glutamine + H2O <=> D-Glutamate + Ammonia (R01579, EC 3.5.1.2). Catalysed by phosphoribosylformylglycinamidine synthase subunit PurQ / glutaminase: B9H02_04330.
(S)-Methylmalonate semialdehyde <=> Methylmalonate. (S)-Methylmalonate semialdehyde + NAD+ + H2O <=> Methylmalonate + NADH + H+ (R03869, EC 1.2.1.3). Catalysed by aldehyde dehydrogenase (NAD+): B9H02_09630.
3-Fumarylpyruvate <=> Fumarate + Pyruvate. 3-Fumarylpyruvate + H2O <=> Fumarate + Pyruvate (R01085, EC 3.7.1.20). Catalysed by fumarylpyruvate hydrolase: B9H02_06180.
L-Phenylalanine <=> 2-Phenylacetamide. L-Phenylalanine + Oxygen <=> 2-Phenylacetamide + CO2 (R00698, EC 1.11.1.21). Catalysed by catalase-peroxidase: B9H02_00655.
4-Coumaryl alcohol <=> p-Hydroxyphenyl lignin (R04007, EC 1.11.1.21). Catalysed by catalase-peroxidase: B9H02_00655.
Coniferyl alcohol <=> Guaiacyl lignin (R02596, EC 1.11.1.21). Catalysed by catalase-peroxidase: B9H02_00655.
Sinapyl alcohol <=> Syringyl lignin (R03919, EC 1.11.1.21). Catalysed by catalase-peroxidase: B9H02_00655.
Itaconate <=> Itaconyl-CoA. ATP + Itaconate + CoA <=> ADP + Orthophosphate + Itaconyl-CoA (R02404, EC 6.2.1.5). Catalysed by succinyl-CoA synthetase alpha subunit: B9H02_01905; succinyl-CoA synthetase beta subunit: B9H02_02845.
GTP <=> Guanosine 3'-diphosphate 5'-triphosphate. ATP + GTP <=> AMP + Guanosine 3'-diphosphate 5'-triphosphate (R00429, EC 2.7.6.5). Catalysed by GTP diphosphokinase / guanosine-3',5'-bis(diphosphate) 3'-diphosphatase: B9H02_09180.
Guanosine 3'-diphosphate 5'-triphosphate <=> Guanosine 3',5'-bis(diphosphate). Guanosine 3'-diphosphate 5'-triphosphate + H2O <=> Guanosine 3',5'-bis(diphosphate) + Orthophosphate (R03409, EC 3.6.1.11, 3.6.1.40). Catalysed by exopolyphosphatase / guanosine-5'-triphosphate,3'-diphosphate pyrophosphatase: B9H02_02125, B9H02_10710.
Guanosine 3',5'-bis(diphosphate) <=> GDP. Guanosine 3',5'-bis(diphosphate) + H2O <=> GDP + Diphosphate (R00336, EC 3.1.7.2). Catalysed by GTP diphosphokinase / guanosine-3',5'-bis(diphosphate) 3'-diphosphatase: B9H02_09180.
Guanine <=> GMP. GMP + Diphosphate <=> Guanine + 5-Phospho-alpha-D-ribose 1-diphosphate (R01229, EC 2.4.2.8). Catalysed by hypoxanthine phosphoribosyltransferase: B9H02_03595.
Xanthine <=> Xanthosine 5'-phosphate. Xanthosine 5'-phosphate + Diphosphate <=> Xanthine + 5-Phospho-alpha-D-ribose 1-diphosphate (R02142, EC 2.4.2.8). Catalysed by hypoxanthine phosphoribosyltransferase: B9H02_03595.
Xanthosine 5'-phosphate <=> Xanthosine. Xanthosine 5'-phosphate + H2O <=> Xanthosine + Orthophosphate (R02719, EC 3.1.3.5). Catalysed by 5'/3'-nucleotidase: B9H02_09255.
Xanthosine <=> Xanthine. Xanthosine + Orthophosphate <=> Xanthine + alpha-D-Ribose 1-phosphate (R02297, EC 2.4.2.1). Catalysed by purine-nucleoside phosphorylase: B9H02_03400.
dGTP <=> dGMP. dGTP + H2O <=> dGMP + Diphosphate (R01855, EC 3.6.1.-). Catalysed by XTP/dITP diphosphohydrolase: B9H02_03210.
Deoxyguanosine <=> dGMP. dGMP + H2O <=> Deoxyguanosine + Orthophosphate (R01968, EC 3.1.3.5). Catalysed by 5'/3'-nucleotidase: B9H02_09255.
Deoxyguanosine <=> Guanine. Deoxyguanosine + Orthophosphate <=> Guanine + 2-Deoxy-D-ribose 1-phosphate (R01969, EC 2.4.2.1). Catalysed by purine-nucleoside phosphorylase: B9H02_03400.
GTP <=> dGTP. GTP + Formate <=> dGTP + CO2 + H2O (R11633, EC 1.1.98.6). Catalysed by ribonucleoside-triphosphate reductase (formate): B9H02_06645.
Tetrahydrofolate <=> 10-Formyltetrahydrofolate. 10-Formyltetrahydrofolate + H2O <=> Formate + Tetrahydrofolate (R00944, EC 3.5.1.10). Catalysed by formyltetrahydrofolate deformylase: B9H02_03365.
Folinic acid <=> 5,10-Methenyltetrahydrofolate. ATP + Folinic acid + H+ <=> ADP + Orthophosphate + 5,10-Methenyltetrahydrofolate (R02301, EC 6.3.3.2). Catalysed by 5-formyltetrahydrofolate cyclo-ligase: B9H02_06175.
Tetrahydrofolate <=> 10-Formyltetrahydrofolate. L-Methionyl-tRNA + 10-Formyltetrahydrofolate <=> Tetrahydrofolate + N-Formylmethionyl-tRNA (R03940, EC 2.1.2.9). Catalysed by methionyl-tRNA formyltransferase: B9H02_03875.
Tetrahydrofolate <=> 5,10-Methenyltetrahydrofolate. 5'-Phosphoribosylglycinamide + 5,10-Methenyltetrahydrofolate + H2O <=> 5'-Phosphoribosyl-N-formylglycinamide + Tetrahydrofolate (R04326, EC 2.1.2.2). Catalysed by phosphoribosylglycinamide formyltransferase 1: B9H02_03160.
L-Methionine <=> Methanethiol. O-Acetyl-L-homoserine + Methanethiol <=> L-Methionine + Acetate (R00651, EC 2.5.1.49). Catalysed by O-acetylhomoserine (thiol)-lyase: B9H02_07810.
Hydrogen sulfide <=> Thiosulfate. Thiosulfate + Menaquinol <=> Sulfite + Hydrogen sulfide + Menaquinone (R10149, EC 1.8.5.5). Catalysed by thiosulfate reductase / polysulfide reductase chain A: B9H02_10550.
Adenylyl sulfate <=> P1,P4-Bis(5'-adenosyl)tetraphosphate. Adenylyl sulfate + ATP <=> Sulfate + P1,P4-Bis(5'-adenosyl)tetraphosphate (R01618, EC 2.7.7.53). Catalysed by ATP adenylyltransferase: B9H02_07035.
Adenosine <=> Adenine. Adenosine + Orthophosphate <=> Adenine + alpha-D-Ribose 1-phosphate (R01561, EC 2.4.2.1). Catalysed by purine-nucleoside phosphorylase: B9H02_03400; purine-nucleoside/S-methyl-5'-thioadenosine phosphorylase / adenosine deaminase: B9H02_11045.
AMP <=> Adenine. AMP + Diphosphate <=> Adenine + 5-Phospho-alpha-D-ribose 1-diphosphate (R00190, EC 2.4.2.7). Catalysed by adenine phosphoribosyltransferase: B9H02_08990.
P1,P4-Bis(5'-adenosyl)tetraphosphate <=> ADP. ADP + ATP <=> Orthophosphate + P1,P4-Bis(5'-adenosyl)tetraphosphate (R00126, EC 2.7.7.53). Catalysed by ATP adenylyltransferase: B9H02_07035.
dADP <=> dAMP. ATP + dAMP <=> ADP + dADP (R01547, EC 2.7.4.3). Catalysed by adenylate kinase: B9H02_05700.
dAMP <=> Deoxyadenosine. dAMP + H2O <=> Deoxyadenosine + Orthophosphate (R02088, EC 3.1.3.5). Catalysed by 5'/3'-nucleotidase: B9H02_09255.
Deoxyadenosine <=> Adenine. Deoxyadenosine + Orthophosphate <=> Adenine + 2-Deoxy-D-ribose 1-phosphate (R02557, EC 2.4.2.1). Catalysed by purine-nucleoside phosphorylase: B9H02_03400.
ATP <=> dATP. ATP + Formate <=> dATP + CO2 + H2O (R11634, EC 1.1.98.6). Catalysed by ribonucleoside-triphosphate reductase (formate): B9H02_06645.
Cob(I)yrinate a,c diamide <=> Adenosyl cobyrinate a,c diamide. Cob(I)yrinate a,c diamide + ATP <=> Adenosyl cobyrinate a,c diamide + Triphosphate (R05220, EC 2.5.1.17). Catalysed by cob(I)alamin adenosyltransferase: B9H02_05040.
Phytyl diphosphate <=> Geranylgeranyl diphosphate. Geranylgeranyl diphosphate + 3 H+ + 3 NADPH <=> Phytyl diphosphate + 3 NADP+ (R02063, EC 1.3.1.83). Catalysed by geranylgeranyl diphosphate/geranylgeranyl-bacteriochlorophyllide a reductase: B9H02_00110.
1-(5'-Phosphoribosyl)-5-amino-4-imidazolecarboxamide <=> 5-Amino-4-imidazolecarboxyamide. 1-(5'-Phosphoribosyl)-5-amino-4-imidazolecarboxamide + Diphosphate <=> 5-Amino-4-imidazolecarboxyamide + 5-Phospho-alpha-D-ribose 1-diphosphate (R04378, EC 2.4.2.7). Catalysed by adenine phosphoribosyltransferase: B9H02_08990.
Hypoxanthine <=> Deoxyinosine. Deoxyinosine + Orthophosphate <=> Hypoxanthine + 2-Deoxy-D-ribose 1-phosphate (R02748, EC 2.4.2.1). Catalysed by purine-nucleoside phosphorylase: B9H02_03400.
IMP <=> Hypoxanthine. IMP + Diphosphate <=> Hypoxanthine + 5-Phospho-alpha-D-ribose 1-diphosphate (R01132, EC 2.4.2.8). Catalysed by hypoxanthine phosphoribosyltransferase: B9H02_03595.
all-trans-Neurosporene <=> Chloroxanthin. all-trans-Neurosporene + H2O <=> Chloroxanthin (R07532, EC 4.2.1.131). Catalysed by carotenoid 1,2-hydratase: B9H02_08945.
Spheroidene <=> Hydroxyspheroidene. Spheroidene + H2O <=> Hydroxyspheroidene (R07536, EC 4.2.1.131). Catalysed by carotenoid 1,2-hydratase: B9H02_08945.
Spheroidenone <=> Hydroxyspheroidenone. Spheroidenone + H2O <=> Hydroxyspheroidenone (R07539, EC 4.2.1.131). Catalysed by carotenoid 1,2-hydratase: B9H02_08945.
Dimethylallyl diphosphate <=> tRNA containing 6-isopentenyladenosine. Dimethylallyl diphosphate + tRNA adenine <=> Diphosphate + tRNA containing 6-isopentenyladenosine (R01122, EC 2.5.1.75). Catalysed by tRNA dimethylallyltransferase: B9H02_04805.
3-Methyl-2-oxobutanoic acid <=> L-Valine. L-Valine + Pyruvate <=> 3-Methyl-2-oxobutanoic acid + L-Alanine (R01215, EC 2.6.1.66). Catalysed by alanine-synthesizing transaminase: B9H02_03405.
D-Fructose 1-phosphate <=> Glycerone phosphate. D-Fructose 1-phosphate <=> Glycerone phosphate + D-Glyceraldehyde (R02568, EC 4.1.2.13). Catalysed by fructose-bisphosphate aldolase, class II: B9H02_06150.
D-Fructose <=> D-Fructose 1-phosphate. Protein N(pi)-phospho-L-histidine + D-Fructose <=> Protein histidine + D-Fructose 1-phosphate (R03232, EC 2.7.1.202). Catalysed by fructose PTS system EIIA component: B9H02_01695.
beta-D-Glucose <=> beta-D-Glucose 6-phosphate. ATP + beta-D-Glucose <=> ADP + beta-D-Glucose 6-phosphate (R01600, EC 2.7.1.2). Catalysed by glucokinase: B9H02_10035.
CTP <=> CMP. CTP + H2O <=> CMP + Diphosphate (R00515, EC 3.6.1.-). Catalysed by nucleoside triphosphate pyrophosphatase: B9H02_04810.
CMP <=> Cytidine. CMP + H2O <=> Cytidine + Orthophosphate (R00511, EC 3.1.3.5). Catalysed by 5'/3'-nucleotidase: B9H02_09255.
CDP <=> CMP. ATP + CMP <=> ADP + CDP (R00512, EC 2.7.4.25). Catalysed by CMP/dCMP kinase: B9H02_09020.
dUDP <=> dUMP. ATP + dUMP <=> ADP + dUDP (R02098, EC 2.7.4.9). Catalysed by dTMP kinase: B9H02_04405.

Name of this pathway: Metabolic pathways - Prosthecochloris sp. HL-130-GSB
KEGG pathway prs01100
